A KEGG organism pathway
Organism: Microbacterium limosum (Prokaryotes > Bacteria > Actinomycetota > Microbacterium)
The steps and any description are KEGG's general ones. This genome's genes are matched to them by orthology.

Reaction sequence 1:
1) Nitrate => Nitrite. Nitrite + Acceptor + H2O <=> Nitrate + Reduced acceptor (R00798, EC 1.7.99.-). Catalysed by assimilatory nitrate reductase electron transfer subunit: RYJ27_04865; assimilatory nitrate reductase catalytic subunit: RYJ27_04860.
2) Nitrite => Ammonia. Ammonia + 3 NAD+ + 2 H2O <=> Nitrite + 3 NADH + 3 H+ (R00787, EC 1.7.1.15). Catalysed by nitrite reductase (NADH) large subunit: nirB (RYJ27_04895); nitrite reductase (NADH) small subunit: nirD (RYJ27_04890).

This pathway is Nitrogen cycle - Microbacterium limosum.
KEGG pathway mliy01310
Class: Pathway map

This map is essentially the same as map00910 Nitrogen metabolism, but an emphasis here is how chemical compounds are transformed as a biogeochemical cycle and how different microorganisms are involved in specific transformation processes represented by KEGG module M numbers. They include: nitrogen fixation of converting atmospheric nitrogen to ammonia by diazotrophs, such as Rhizobium and Klebsiella, nitrification or oxidation of ammonia to nitrite and nitrate by denitrifying bacteria, such as Nitrosospira, denitrification or reduction of nitrate ultimately to molecular nitrogen by denitrifying bacteria, such as Pseudomonas, dissimilatory nitrate reduction from nitrate to ammonia by many bacteria including Enterobacteria, and annamox or anaerobic ammonium oxidation for conversion of nitrite and ammonium ion directly to molecular nitrogen by certain Planctomycetota. In the nitrogen cycle, eukaryotes are involved only in the energy-consuming assimilatory nitrate reduction. More details of organism groups responsible for each transformation step can be viewed from Taxonomy mapping.
